Purine metabolism in an organism or community that the file does not name
Subsystem of S39_minglc_871_04-11-2021 (andreas-wagner-uzh/community-assembly-2022), a genome-scale metabolic model of an organism or community that the file does not name. It holds 13 reactions.
The model file names no subsystems; reactions are grouped by the subsystem or pathway that their identifiers have in BiGG, VMH, KEGG or MetaCyc, so a group may be only a fragment of its pathway.

reaction | equation | compartment | EC | gene rule | PMID
1-(5-Phospho-D-ribosyl)-5-amino-4-imidazolecarboxylate carboxy-lyase | 5aizc <-> CO2 + air | cytosol | - | - | -
ATP:sulfate adenylyltransferase | ATP + Sulfate -> PPi + APS | cytosol | - | - | -
guanosine:orthophosphate ribosyltransferase | Phosphate + gsn <-> gua + Ribose 1-phosphate | cytosol | - | - | -
inosine:orthophosphate ribosyltransferase | Phosphate + ins <-> HYXN + Ribose 1-phosphate | cytosol | - | - | -
5'-Inosinate phosphoribohydrolase | H2O + imp <-> ribose-5-phosphate + HYXN | cytosol | - | - | -
5-Hydroxyisourate amidohydrolase | H2O + 5-Hydroxyisourate -> 5-Hydroxy-2-oxo-4-ureido-2,5-dihydro-1H-imidazole-5-carboxylate | cytosol | - | - | -
Xanthine:oxygen oxidoreductase | H2O + O2 + xan -> H2O2 + urate | cytosol | - | - | -
Xanthosine-5'-phosphate:ammonia ligase (AMP-forming) | ATP + NH3 + xmp -> PPi + AMP + GMP | cytosol | - | - | -
P1,P4-Bis(5'-nucleosyl)-tetraphosphate nucleotidohydrolase | GTP + GMP -> H2O + gp4g | cytosol | - | - | -
NADH:guanosine-5'-phosphate oxidoreductase(deaminating) | NADPH + H+ + GMP -> NADP + NH3 + imp | cytosol | - | - | -
Guanosine 3',5'-cyclic phosphate 5'-nucleotidohydrolase | H2O + 35cgmp -> GMP | cytosol | - | - | -
Deoxyadenosine aminohydrolase | H2O + dad-2 <-> NH3 + Deoxyinosine | cytosol | - | - | -
Adenosine aminohydrolase | H2O + adn <-> NH3 + ins | cytosol | - | - | -